lane122s000536_megahit (franciscozorrilla/soil_auxo): Fatty Acid Degradation
Organism: an organism or community that the file does not name
5 reactions and 7 genes.
The model file names no subsystems; reactions are grouped by the subsystem or pathway that their identifiers have in BiGG, VMH, KEGG or MetaCyc, so a group may be only a fragment of its pathway.

reaction | equation | compartment | EC | gene rule | PMID
Acyl-CoA dehydrogenase (butanoyl-CoA) | Crotonoyl-CoA + H+ + Nicotinamide adenine dinucleotide - reduced => Butanoyl-CoA + Nicotinamide adenine dinucleotide | cytosol | 1.3.1.44, 1.3.1.9, 1.3.99.2 | k141_147_flag_0_multi_193_9851_len_311499_49 or k141_169_flag_1_multi_188_0000_len_51121_51 or k141_173_flag_0_multi_190_9703_len_153901_124 or k141_191_flag_0_multi_187_9904_len_467785_341 | -
Acyl-CoA dehydrogenase (hexanoyl-CoA) | H+ + Trans-Hex-2-enoyl-CoA + Nicotinamide adenine dinucleotide - reduced <=> Hexanoyl-CoA (n-C6:0CoA) + Nicotinamide adenine dinucleotide | cytosol | 1.3.1.44 | k141_173_flag_0_multi_190_9703_len_153901_124 or k141_191_flag_0_multi_187_9904_len_467785_341 | -
Acyl-CoA dehydrogenase (octanoyl-CoA) | Nicotinamide adenine dinucleotide + Octanoyl-CoA (n-C8:0CoA) <=> H+ + Nicotinamide adenine dinucleotide - reduced + Trans-Oct-2-enoyl-CoA | cytosol | 1.3.99.3 | k141_173_flag_0_multi_190_9703_len_153901_124 or k141_191_flag_0_multi_187_9904_len_467785_341 | -
Fatty acid  CoA ligase  tetradecanoate | ATP + Coenzyme A + Tetradecanoate (n-C14:0) => AMP + Diphosphate + Tetradecanoyl-CoA (n-C14:0CoA) | cytosol | - | k141_149_flag_0_multi_191_9709_len_157812_76 or k141_161_flag_1_multi_182_0000_len_291329_236 or k141_195_flag_0_multi_188_9866_len_337836_111 | -
Acyl-CoA dehydrogenase (tetradecanoyl-CoA) | Nicotinamide adenine dinucleotide + Tetradecanoyl-CoA (n-C14:0CoA) <=> H+ + Nicotinamide adenine dinucleotide - reduced + Trans-Tetradec-2-enoyl-CoA | cytosol | 1.3.99.3 | k141_173_flag_0_multi_190_9703_len_153901_124 or k141_191_flag_0_multi_187_9904_len_467785_341 | -